Gut microbiome atlas model msp_1327: Peptidoglycan biosynthesis
Organism: Peptostreptococcus stomatis (metagenomic species pangenome msp_1327)
6 reactions.
The model file names no subsystems; reactions are grouped by the subsystem or pathway that their identifiers have in BiGG, VMH, KEGG or MetaCyc, so a group may be only a fragment of its pathway.

1. UDP-N-acetylmuramoyl-L-alanyl-D-glutamyl-L-lysine:alanyl-D-alanine (rxn03140), EC 6.3.2.10
   ATP + Ala-Ala + UDP-N-acetylmuramoyl-L-alanyl-D-glutamyl-L-lysine → ADP + Phosphate + H+ + UDP-N-acetylmuramoyl-L-alanyl-D-glutamyl-L-lysyl-D-alanyl-D-alanine  (cytosol)

2. UDP-N-acetylmuramoyl-L-alanyl-D-glutamyl-L-lysine:alanyl-D-alanine (rxn03141), EC 6.3.2.10
   ATP + Ala-Ala + UDP-N-acetylmuramoyl-L-alanyl-gamma-D-glutamyl-L-lysine → ADP + Phosphate + H+ + UDPMurAc(oyl-L-Ala-D-gamma-Glu-L-Lys-D-Ala-D-Ala)  (cytosol)

3. Undecaprenyl-diphosphate phosphohydrolase (rxn03901), EC 3.6.1.27
   H2O + Bactoprenyl diphosphate → Phosphate + H+ + Undecaprenylphosphate  (cytosol)

4. UDPMurAc(oyl-L-Ala-D-gamma-Glu-L-Lys-D-Ala-D-Ala):undecaprenyl- (rxn03904), EC 2.7.8.13
   Undecaprenylphosphate + UDP-N-acetylmuramoyl-L-alanyl-D-glutamyl-6-carboxy-L-lysyl-D-alanyl- D-alanine ⇌ UMP + Undecaprenyl-diphospho-N-acetylmuramoyl-L-alanyl-D-glutamyl-meso-2-6-diaminopimeloyl-D-alanyl-D-alanine  (cytosol)

5. UDP-N-acetylglucosamine-N-acetylmuramyl-(pentapeptide)pyrophosphoryl-undecaprenol N-acetylglucosamine transferase (rxn03408), EC 2.4.1.227
   UDP-N-acetylglucosamine + Undecaprenyl-diphospho-N-acetylmuramoyl-L-alanyl-D-glutamyl-meso-2-6-diaminopimeloyl-D-alanyl-D-alanine ⇌ UDP + Undecaprenyl-diphospho-N-acetylmuramoyl--N-acetylglucosamine-L-ala-D-glu-meso-2-6-diaminopimeloyl-D-ala-D-ala  (cytosol)

6. UDP-N-acetylglucosamine-N-acetylmuramyl-(pentapeptide)pyrophosphoryl-undecaprenol N-acetylglucosamine transferase (rxn03933), EC 2.4.1.227
   UDP-N-acetylglucosamine + MurAc(oyl-L-Ala-D-gamma-Glu-L-Lys-D-Ala-D-Ala)-diphospho- undecaprenol ⇌ UDP + Undecaprenyl-diphospho-N-acetylmuramoyl-(N-acetylglucosamine)-L-alanyl-gamma-D-glutamyl-L-lysyl-D-alanyl-D-alanine  (cytosol)